Puniya2021 - Naive CD4+ T cell metabolic model (tkn-tub/bioelectrodynamics): Fatty acid synthesis (part 1 of 2)
Organism: Homo sapiens
202 reactions and 52 genes.

reaction | equation | compartment | EC | gene rule | PMID
DESAT22_1p: Fatty Acyl Coenzyme A Desaturase (N-C22:4CoA -> N-C22:5CoA) | Adrenoyl Coenzyme A + H+ + NADH + Oxygen → (4Z,7Z,10Z,13Z,16Z)-Docosapentaenoyl Coenzyme A + 2 H2O + NAD+ | peroxisome | 1.14.19.1 | - | -
DESAT22_2p: Fatty Acyl Coenzyme A Desaturase (N-C22:5CoA -> N-C22:6CoA) | Docosa-7,10,13,16,19-All-Cis-Pentaenoyl Coenzyme A + H+ + NADH + Oxygen → Cervonyl Coenzyme A + 2 H2O + NAD+ | peroxisome | 1.14.19.1 | - | -
FAEL183: Fatty-Acyl Coenzyme A Elongation (N-C18:3CoA) | 5 H+ + Gamma-Linolenoyl Coenzyme A + Malonyl Coenzyme A + 4 NADPH + Oxygen → CO2 + CoA + Dihomo-Gamma-Linolenyl Coenzyme A + 3 H2O + 4 NADP+ | cytoplasm | 2.3.1.86 | ELOVL4 or ELOVL6 or ELOVL5 or ELOVL2 | -
FAEL184: Fatty-Acyl Coenzyme A Elongation (N-C20:4CoA) | 5 H+ + Malonyl Coenzyme A + 4 NADPH + Oxygen + Stearidonoyl Coenzyme A → CO2 + CoA + (8Z,11Z,14Z,17Z)-Eicosatetraenoyl Coenzyme A + 3 H2O + 4 NADP+ | cytoplasm | 2.3.1.86 | ELOVL4 or ELOVL6 or ELOVL5 or ELOVL2 | -
DESAT20_2: Fatty Acyl Coenzyme A Desaturase (N-C20:4CoA -> N-C20:5CoA) | (8Z,11Z,14Z,17Z)-Eicosatetraenoyl Coenzyme A + H+ + NADH + Oxygen → 2 H2O + NAD+ + Eicosa-5,8,11,14,17-All-Cis-Pentaenoyl Coenzyme A | cytoplasm | 1.14.19.1 | FADS1 | -
FAEL205: Fatty-Acyl Coenzyme A Elongation (N-C20:5CoA) | 5 H+ + Malonyl Coenzyme A + 4 NADPH + Oxygen + Eicosa-5,8,11,14,17-All-Cis-Pentaenoyl Coenzyme A → Docosa-7,10,13,16,19-All-Cis-Pentaenoyl Coenzyme A + CO2 + CoA + 3 H2O + 4 NADP+ | cytoplasm | 2.3.1.86 | ELOVL4 or ELOVL6 or ELOVL5 or ELOVL2 | -
HMR_2495: HMR 2495 | Docosa-7,10,13,16,19-All-Cis-Pentaenoyl Coenzyme A + H+ + NADPH + Oxygen → Cervonyl Coenzyme A + 2 H2O + NADP+ | cytoplasm | 2.3.1.199 | - | -
FAEL204: Fatty-Acyl Coenzyme A Elongation (N-C20:4CoA) | Arachidonoyl Coenzyme A + 5 H+ + Malonyl Coenzyme A + 4 NADPH + Oxygen → Adrenoyl Coenzyme A + CO2 + CoA + 3 H2O + 4 NADP+ | cytoplasm | 2.3.1.86 | ELOVL4 or ELOVL6 or ELOVL5 or ELOVL2 | -
HMR_2393: HMR 2393 | Adrenoyl Coenzyme A + H+ + NADPH + Oxygen → (4Z,7Z,10Z,13Z,16Z)-Docosapentaenoyl Coenzyme A + 2 H2O + NADP+ | cytoplasm | 2.3.1.85 | - | -
HMR_2395: Very-Long-Chain 3-Oxoacyl Coenzyme A Synthase | Adrenoyl Coenzyme A + H+ + Malonyl Coenzyme A → 3-Oxo-Tetracosa-9,12,15,18-All-Cis-Tetraenoyl Coenzyme A + CO2 + CoA | cytoplasm | 2.3.1.199 | ELOVL5 or ELOVL1 or ELOVL4 or ELOVL3 or ELOVL7 or ELOVL6 or ELOVL2 | -
FAS80COA_L: Fatty Acyl Coenzyme A Synthase (N-C8:0CoA), Lumped Reaction | Acetyl Coenzyme A + 9 H+ + 3 Malonyl Coenzyme A + 6 NADPH → 3 CO2 + 3 CoA + 3 H2O + 6 NADP+ + Octanoyl Coenzyme A (N-C8:0 Coenzyme A) | cytoplasm | 2.3.1.86 | FASN | -
FAS100COA: Fatty Acyl Coenzyme A Synthase (N-C10:0CoA) | 3 H+ + Malonyl Coenzyme A + 2 NADPH + Octanoyl Coenzyme A (N-C8:0 Coenzyme A) → CO2 + CoA + Decanoyl Coenzyme A (N-C10:0 Coenzyme A) + H2O + 2 NADP+ | cytoplasm | 2.3.1.86 | FASN or (FASN and ELOVL6 and ELOVL5 and ELOVL2) | -
FAS120COA: Fatty-Acyl Coenzyme A Synthase (N-C12:0CoA) | Decanoyl Coenzyme A (N-C10:0 Coenzyme A) + 3 H+ + Malonyl Coenzyme A + 2 NADPH → CO2 + CoA + Lauroyl Coenzyme A + H2O + 2 NADP+ | cytoplasm | 2.3.1.86 | FASN or (FASN and ELOVL6 and ELOVL5 and ELOVL2) | -
FAS140COA: Fatty-Acyl Coenzyme A Synthase (N-C14:0CoA) | Lauroyl Coenzyme A + 3 H+ + Malonyl Coenzyme A + 2 NADPH → CO2 + CoA + H2O + 2 NADP+ + Myristoyl Coenzyme A | cytoplasm | 2.3.1.86 | FASN or (FASN and ELOVL6 and ELOVL5 and ELOVL2) | -
FAS160COA: Fatty-Acyl Coenzyme A Synthase (N-C16:0CoA) | 3 H+ + Malonyl Coenzyme A + 2 NADPH + Myristoyl Coenzyme A → CO2 + CoA + H2O + 2 NADP+ + Palmitoyl Coenzyme A (N-C16:0 Coenzyme A) | cytoplasm | 2.3.1.86 | FASN or (FASN and ELOVL6 and ELOVL5 and ELOVL2) | -
FAS180COA: Fatty-Acyl Coenzyme A Synthase (N-C18:0CoA) | 3 H+ + Malonyl Coenzyme A + 2 NADPH + Palmitoyl Coenzyme A (N-C16:0 Coenzyme A) → CO2 + CoA + H2O + 2 NADP+ + Stearoyl Coenzyme A (N-C18:0 Coenzyme A) | cytoplasm | 2.3.1.86 | FASN or (FASN and ELOVL6 and ELOVL5 and ELOVL2) | -
RE0565C: RE0565 | H+ + Malonyl Coenzyme A + Stearoyl Coenzyme A (N-C18:0 Coenzyme A) → 3-Oxoeicosanoyl Coenzyme A + CO2 + CoA | cytoplasm | 2.3.1.199 | ELOVL4 or ELOVL6 or ELOVL5 or ELOVL2 | 10479480
RE0566C: RE0566 | 3-Oxoeicosanoyl Coenzyme A + H+ + NADPH ⇌ 3-Hydroxyeicosanoyl Coenzyme A + NADP+ | cytoplasm | - | - | 10479480
RE0567C: RE0567 | 3-Hydroxyeicosanoyl Coenzyme A ⇌ (2E)-Eicosenoyl Coenzyme A + H2O | cytoplasm | - | - | 10479480
RE0568C: RE0568 | (2E)-Eicosenoyl Coenzyme A + H+ + NADPH ⇌ Arachidoyl Coenzyme A + NADP+ | cytoplasm | - | RPL14 | 10479480
RE0569C: RE0569 | Arachidoyl Coenzyme A + H+ + Malonyl Coenzyme A → 3-Oxodocosanoyl Coenzyme A + CO2 + CoA | cytoplasm | - | ELOVL4 or ELOVL6 or ELOVL5 or ELOVL2 | 10479480
RE0570C: RE0570 | 3-Oxodocosanoyl Coenzyme A + H+ + NADPH ⇌ 3-Hydroxydocosanoyl Coenzyme A + NADP+ | cytoplasm | 1.1.1.330 | - | 10479480
RE0571C: RE0571 | 3-Hydroxydocosanoyl Coenzyme A ⇌ (2E)-Docosenoyl Coenzyme A + H2O | cytoplasm | 4.2.1.134 | - | 10479480
HMR_2210: Very-Long-Chain Enoyl Coenzyme A Reductase | (2E)-Docosenoyl Coenzyme A + H+ + NADPH → Docosanoyl Coenzyme A + NADP+ | cytoplasm | 1.3.1.93 | TECR or TECRL | 10479480
HMR_2211: Very-Long-Chain 3-Oxoacyl Coenzyme A Synthase | Docosanoyl Coenzyme A + H+ + Malonyl Coenzyme A → 3-Oxotetracosanoyl Coenzyme A + CO2 + CoA | cytoplasm | 2.3.1.199 | ELOVL5 or ELOVL1 or ELOVL4 or ELOVL3 or ELOVL7 or ELOVL6 or ELOVL2 | 10479480
RE0574C: RE0574 | 3-Oxotetracosanoyl Coenzyme A + H+ + NADPH ⇌ 3-Hydroxytetracosanoyl Coenzyme A + NADP+ | cytoplasm | 1.1.1.330 | - | 10479480
RE0575C: RE0575 | 3-Hydroxytetracosanoyl Coenzyme A ⇌ (2E)-Tetracosenoyl Coenzyme A + H2O | cytoplasm | - | - | 10479480
RE0576C: RE0576 | (2E)-Tetracosenoyl Coenzyme A + H+ + NADPH ⇌ NADP+ + Tetracosanoyl Coenzyme A | cytoplasm | - | - | 10479480
HMR_2215: Very-Long-Chain 3-Oxoacyl Coenzyme A Synthase | H+ + Malonyl Coenzyme A + Tetracosanoyl Coenzyme A → 3-Oxohexacosyl Coenzyme A + CO2 + CoA | cytoplasm | 2.3.1.199 | ELOVL5 or ELOVL1 or ELOVL4 or ELOVL3 or ELOVL7 or ELOVL6 or ELOVL2 | 18728184, 16036915
HMR_2217: Very-Long-Chain 3-Oxoacyl Coenzyme A Reductase | 3-Oxohexacosyl Coenzyme A + H+ + NADPH → 3-Hydroxyhexacosanoyl Coenzyme A + NADP+ | cytoplasm | 1.1.1.330 | HSD17B12 | -
HMR_2218: Very-Long-Chain (3R)-3-Hydroxyacyl Coenzyme A Dehydratase | 3-Hydroxyhexacosanoyl Coenzyme A → (2E)-Hexacosenoyl Coenzyme A + H2O | cytoplasm | 4.2.1.134 | HACD3 or HIGD2A or HACD1 or HACD4 or HACD2 | -
HMR_2219: Very-Long-Chain Enoyl Coenzyme A Reductase | (2E)-Hexacosenoyl Coenzyme A + H+ + NADPH → Hexacosanoyl Coenzyme A + NADP+ | cytoplasm | 1.3.1.93 | TECR or TECRL | -
HMR_2190: Very-Long-Chain 3-Oxoacyl Coenzyme A Synthase | H+ + Malonyl Coenzyme A + Palmitoyl Coenzyme A (N-C16:0 Coenzyme A) → 3-Oxooctadecanoyl Coenzyme A + CO2 + CoA | cytoplasm | 2.3.1.199 | ELOVL5 or ELOVL1 or ELOVL4 or ELOVL3 or ELOVL7 or ELOVL6 or ELOVL2 | 16564093, 19505953, 17583696, 12032166, 11567032
RE0581C: RE0581 | 3-Oxooctadecanoyl Coenzyme A + H+ + NADPH ⇌ 3-Hydroxyoctadecanoyl Coenzyme A + NADP+ | cytoplasm | 1.1.1.2 | - | 10479480
HMR_2193: Very-Long-Chain (3R)-3-Hydroxyacyl Coenzyme A Dehydratase | 3-Hydroxyoctadecanoyl Coenzyme A → H2O + (2E)-Octadecenoyl Coenzyme A | cytoplasm | 4.2.1.134 | HACD3 or HIGD2A or HACD1 or HACD4 or HACD2 | 16564093, 4379659
RE0583C | NADPH + (2E)-Octadecenoyl Coenzyme A → 3 H+ + NADP+ + Stearoyl Coenzyme A (N-C18:0 Coenzyme A) | cytoplasm | 2.7.4.6 | - | -
HMR_0156: Carboxylic Acid:Coa Ligase (AMP-Forming) | ATP + Butyrate + CoA → AMP + Butanoyl Coenzyme A + Diphosphate | cytoplasm | 6.2.1.2 | ACSM3 or ACSM2B or ACSM1 or ACSM5 or ACSM2A or ACSM4 | -
HMR_0165: Butyrate Coenzyme A Ligase | Valeric Acid + ATP + CoA → Pentanoyl Coenzyme A + AMP + Diphosphate | cytoplasm | 6.2.1.2 | ACSM3 or ACSM2B or ACSM1 or ACSM5 or ACSM2A or ACSM4 | -
HMR_0168: Butyrate Coenzyme A Ligase | ATP + Caproic Acid + CoA → AMP + Hexanoyl Coenzyme A (N-C6:0Coenzyme A) + Diphosphate | cytoplasm | 6.2.1.2 | ACSM3 or ACSM2B or ACSM1 or ACSM5 or ACSM2A or ACSM4 | -
HMR_0171: Butyrate Coenzyme A Ligase | Heptylic Acid + ATP + CoA → Heptanoyl Coenzyme A + AMP + Diphosphate | cytoplasm | 6.2.1.2 | ACSM3 or ACSM2B or ACSM1 or ACSM5 or ACSM2A or ACSM4 | -
HMR_0177: Butyrate Coenzyme A Ligase | Nonanoic Acid + ATP + CoA → Nonanoyl Coenzyme A + AMP + Diphosphate | cytoplasm | 6.2.1.2 | ACSM3 or ACSM2B or ACSM1 or ACSM5 or ACSM2A or ACSM4 | -
HMR_0184: Butyrate Coenzyme A Ligase | Undecylic Acid + ATP + CoA → Undecanoyl Coenzyme A + AMP + Diphosphate | cytoplasm | 6.2.1.2 | ACSM3 or ACSM2B or ACSM1 or ACSM5 or ACSM2A or ACSM4 | -
HMR_0188: Long-Chain-Fatty-Acid Coenzyme A Ligase | ATP + CoA + Dodecanoic Acid → AMP + Lauroyl Coenzyme A + Diphosphate | cytoplasm | 6.2.1.3 | ACSL4 or ACSBG1 or ACSL3 or ACSBG2 or SLC27A2 or ACSL1 or ACSL6 or ACSL5 | -
HMR_0192: Long-Chain-Fatty-Acid Coenzyme A Ligase | Tridecanoic Acid + ATP + CoA → Tridecanoyl Coenzyme A + AMP + Diphosphate | cytoplasm | 6.2.1.3 | ACSL4 or ACSBG1 or ACSL3 or ACSBG2 or SLC27A2 or ACSL1 or ACSL6 or ACSL5 | -
HMR_0200: Long-Chain-Fatty-Acid Coenzyme A Ligase | ATP + CoA + 9E-Tetradecenoic Acid (N-C14:1) → 9E-Tetradecenoyl Coenzyme A + AMP + Diphosphate | cytoplasm | 6.2.1.3 | ACSL4 or ACSBG1 or ACSL3 or ACSBG2 or SLC27A2 or ACSL1 or ACSL6 or ACSL5 | -
HMR_0204: Long-Chain-Fatty-Acid Coenzyme A Ligase | 7Z-Tetradecenoic Acid + ATP + CoA → Cis-Myrist-7-Enoyl Coenzyme A + AMP + Diphosphate | cytoplasm | 6.2.1.3 | ACSL4 or ACSBG1 or ACSL3 or ACSBG2 or SLC27A2 or ACSL1 or ACSL6 or ACSL5 | -
HMR_0209: Long-Chain-Fatty-Acid Coenzyme A Ligase | 5Z-Tetradecenoic Acid + ATP + CoA → 5Z-Tetradecenoyl Coenzyme A + AMP + Diphosphate | cytoplasm | 6.2.1.3 | ACSL4 or ACSBG1 or ACSL3 or ACSBG2 or SLC27A2 or ACSL1 or ACSL6 or ACSL5 | -
HMR_0233: Long-Chain-Fatty-Acid Coenzyme A Ligase | 7Z-Hexadecenoic Acid + ATP + CoA → 7Z-Hexadecenoyl Coenzyme A + AMP + Diphosphate | cytoplasm | 6.2.1.3 | ACSL4 or ACSBG1 or ACSL3 or ACSBG2 or SLC27A2 or ACSL1 or ACSL6 or ACSL5 | -
HMR_0241: Long-Chain-Fatty-Acid Coenzyme A Ligase | 10Z-Heptadecenoic Acid + ATP + CoA → 10Z-Heptadecenoyl Coenzyme A + AMP + Diphosphate | cytoplasm | 6.2.1.3 | ACSL4 or ACSBG1 or ACSL3 or ACSBG2 or SLC27A2 or ACSL1 or ACSL6 or ACSL5 | -
HMR_0245: Long-Chain-Fatty-Acid Coenzyme A Ligase | 9Z-Heptadecenoic Acid + ATP + CoA → 9Z-Heptadecenoyl Coenzyme A + AMP + Diphosphate | cytoplasm | 6.2.1.3 | ACSL4 or ACSBG1 or ACSL3 or ACSBG2 or SLC27A2 or ACSL1 or ACSL6 or ACSL5 | -
HMR_0255: Long-Chain-Fatty-Acid Coenzyme A Ligase | 13Z-Octadecenoic Acid + ATP + CoA → 13Z-Octadecenoyl Coenzyme A + AMP + Diphosphate | cytoplasm | 6.2.1.3 | ACSL4 or ACSBG1 or ACSL3 or ACSBG2 or SLC27A2 or ACSL1 or ACSL6 or ACSL5 | -
HMR_0259: Long-Chain-Fatty-Acid Coenzyme A Ligase | ATP + CoA + Vaccenic Acid → AMP + Diphosphate + 11Z-Octadecenoyl Coenzyme A | cytoplasm | 6.2.1.3 | ACSL4 or ACSBG1 or ACSL3 or ACSBG2 or SLC27A2 or ACSL1 or ACSL6 or ACSL5 | -
HMR_2342: Very-Long-Chain 3-Oxoacyl Coenzyme A Synthase | H+ + Malonyl Coenzyme A + 11Z-Octadecenoyl Coenzyme A → 3-Oxo-13-Cis-Eicosenoyl Coenzyme A + CO2 + CoA | cytoplasm | 2.3.1.199 | ELOVL5 or ELOVL1 or ELOVL4 or ELOVL3 or ELOVL7 or ELOVL6 or ELOVL2 | 10970790
HMR_2343: Very-Long-Chain 3-Oxoacyl Coenzyme A Reductase | 3-Oxo-13-Cis-Eicosenoyl Coenzyme A + H+ + NADPH → 3(S)-Hydroxy-13-Cis-Eicosenoyl Coenzyme A + NADP+ | cytoplasm | 1.1.1.330 | HSD17B12 | 10970790
HMR_2344: Very-Long-Chain (3R)-3-Hydroxyacyl Coenzyme A Dehydratase | 3(S)-Hydroxy-13-Cis-Eicosenoyl Coenzyme A → Trans,Cis-2,13-Eicosadienoyl Coenzyme A + H2O | cytoplasm | 4.2.1.134 | HACD3 or HIGD2A or HACD1 or HACD4 or HACD2 | 10970790
HMR_2345: Very-Long-Chain Enoyl Coenzyme A Reductase | Trans,Cis-2,13-Eicosadienoyl Coenzyme A + H+ + NADPH → 13Z-Eicosenoyl Coenzyme A + NADP+ | cytoplasm | 1.3.1.93 | TECR or TECRL | 10970790
HMR_0267: Long-Chain-Fatty-Acid Coenzyme A Ligase | ATP + CoA + (9E)-Octadecenoic Acid → 9E-Octadecenoic Acid + AMP + Diphosphate | cytoplasm | 6.2.1.3 | ACSL4 or ACSBG1 or ACSL3 or ACSBG2 or SLC27A2 or ACSL1 or ACSL6 or ACSL5 | -
HMR_0271: Long-Chain-Fatty-Acid Coenzyme A Ligase | 7Z-Octadecenoic Acid + ATP + CoA → 13Z-Octadecenoyl Coenzyme A + AMP + Diphosphate | cytoplasm | 6.2.1.3 | ACSL4 or ACSBG1 or ACSL3 or ACSBG2 or SLC27A2 or ACSL1 or ACSL6 or ACSL5 | -
HMR_0279: Long-Chain-Fatty-Acid Coenzyme A Ligase | Nonadecanoic Acid + ATP + CoA → Nonadecanoyl Coenzyme A + AMP + Diphosphate | cytoplasm | 6.2.1.3 | ACSL4 or ACSBG1 or ACSL3 or ACSBG2 or SLC27A2 or ACSL1 or ACSL6 or ACSL5 | -
HMR_2263: Very-Long-Chain 3-Oxoacyl Coenzyme A Synthase | Nonadecanoyl Coenzyme A + H+ + Malonyl Coenzyme A → 3-Oxoheneicosanoyl Coenzyme A + CO2 + CoA | cytoplasm | 2.3.1.199 | ELOVL5 or ELOVL1 or ELOVL4 or ELOVL3 or ELOVL7 or ELOVL6 or ELOVL2 | 10479480
HMR_2264: Very-Long-Chain 3-Oxoacyl Coenzyme A Reductase | 3-Oxoheneicosanoyl Coenzyme A + H+ + NADPH → 3-Hydroxyheneicosanoyl Coenzyme A + NADP+ | cytoplasm | 1.1.1.330 | HSD17B12 | 10479480
HMR_2265: Very-Long-Chain (3R)-3-Hydroxyacyl Coenzyme A Dehydratase | 3-Hydroxyheneicosanoyl Coenzyme A → (2E)-Heneicosenoyl Coenzyme A + H2O | cytoplasm | 4.2.1.134 | HACD3 or HIGD2A or HACD1 or HACD4 or HACD2 | 10479480
HMR_2266: Very-Long-Chain Enoyl Coenzyme A Reductase | (2E)-Heneicosenoyl Coenzyme A + H+ + NADPH → Heneicosanoyl Coenzyme A + NADP+ | cytoplasm | 1.3.1.93 | TECR or TECRL | 10479480
HMR_2267: Very-Long-Chain 3-Oxoacyl Coenzyme A Synthase | Heneicosanoyl Coenzyme A + H+ + Malonyl Coenzyme A → 3-Oxotricosanoyl Coenzyme A + CO2 + CoA | cytoplasm | 2.3.1.199 | ELOVL5 or ELOVL1 or ELOVL4 or ELOVL3 or ELOVL7 or ELOVL6 or ELOVL2 | 10479480
HMR_2268: Very-Long-Chain 3-Oxoacyl Coenzyme A Reductase | 3-Oxotricosanoyl Coenzyme A + H+ + NADPH → 3-Hydroxytricosanoyl Coenzyme A + NADP+ | cytoplasm | 1.1.1.330 | HSD17B12 | 10479480
HMR_2269: Very-Long-Chain (3R)-3-Hydroxyacyl Coenzyme A Dehydratase | 3-Hydroxytricosanoyl Coenzyme A → (2E)-Tricosenoyl Coenzyme A + H2O | cytoplasm | 4.2.1.134 | HACD3 or HIGD2A or HACD1 or HACD4 or HACD2 | 10479480
HMR_2270: Very-Long-Chain Enoyl Coenzyme A Reductase | (2E)-Tricosenoyl Coenzyme A + H+ + NADPH → Tricosanoyl Coenzyme A + NADP+ | cytoplasm | 1.3.1.93 | TECR | 10479480
HMR_0289: Long-Chain-Fatty-Acid Coenzyme A Ligase | 13Z-Eicosenoic Acid + ATP + CoA → 13Z-Eicosenoyl Coenzyme A + AMP + Diphosphate | cytoplasm | 6.2.1.3 | ACSL4 or ACSBG1 or ACSL3 or ACSBG2 or SLC27A2 or ACSL1 or ACSL6 or ACSL5 | -
HMR_0297: Long-Chain-Fatty-Acid Coenzyme A Ligase | 9Z-Eicosenoic Acid + ATP + CoA → 9Z-Eicosenoyl Coenzyme A + AMP + Diphosphate | cytoplasm | 6.2.1.3 | ACSL4 or ACSBG1 or ACSL3 or ACSBG2 or SLC27A2 or ACSL1 or ACSL6 or ACSL5 | -
HMR_2353: Very-Long-Chain 3-Oxoacyl Coenzyme A Synthase | 9Z-Eicosenoyl Coenzyme A + H+ + Malonyl Coenzyme A → 3-Oxo-11Cis-Docosenoyl Coenzyme A + CO2 + CoA | cytoplasm | 2.3.1.199 | ELOVL5 or ELOVL1 or ELOVL4 or ELOVL3 or ELOVL7 or ELOVL6 or ELOVL2 | 10970790
HMR_2354: Very-Long-Chain 3-Oxoacyl Coenzyme A Reductase | 3-Oxo-11Cis-Docosenoyl Coenzyme A + H+ + NADPH → 3(S)-Hydroxy-11Cis-Docosenoyl Coenzyme A + NADP+ | cytoplasm | 1.1.1.330 | HSD17B12 | 10970790
HMR_2355: Very-Long-Chain (3R)-3-Hydroxyacyl Coenzyme A Dehydratase | 3(S)-Hydroxy-11Cis-Docosenoyl Coenzyme A → Trans,Cis-2,11-Docosadienoyl Coenzyme A + H2O | cytoplasm | 4.2.1.134 | HACD3 or HIGD2A or HACD1 or HACD4 or HACD2 | 10970790
HMR_2356: Very-Long-Chain Enoyl Coenzyme A Reductase | Trans,Cis-2,11-Docosadienoyl Coenzyme A + H+ + NADPH → 11Z-Docosenoyl Coenzyme A + NADP+ | cytoplasm | 1.3.1.93 | TECR or TECRL | 10970790
HMR_0301: Long-Chain-Fatty-Acid Coenzyme A Ligase | 8Z,11Z-Eicosadienoic Acid + ATP + CoA → 8Z,11Z-Eicosadienoyl Coenzyme A + AMP + Diphosphate | cytoplasm | 6.2.1.3 | ACSL4 or ACSBG1 or ACSL3 or ACSBG2 or SLC27A2 or ACSL1 or ACSL6 or ACSL5 | -
HMR_0305: Long-Chain-Fatty-Acid Coenzyme A Ligase | 5Z,8Z,11Z-Eicosatrienoic Acid + ATP + CoA → 5Z,8Z,11Z-Eicosatrienoyl Coenzyme A + AMP + H+ + Diphosphate | cytoplasm | 6.2.1.3 | ACSL4 or ACSBG1 or ACSL3 or ACSBG2 or SLC27A2 or ACSL1 or ACSL6 or ACSL5 | -
HMR_0309: Long-Chain-Fatty-Acid Coenzyme A Ligase | Heneicosanoic Acid + ATP + CoA → Heneicosanoyl Coenzyme A + AMP + Diphosphate | cytoplasm | 6.2.1.3 | ACSL4 or ACSBG1 or ACSL3 or ACSBG2 or SLC27A2 or ACSL1 or ACSL6 or ACSL5 | -
HMR_0323: Long-Chain-Fatty-Acid Coenzyme A Ligase | 11Z-Docosenoic Acid + ATP + CoA → 11Z-Docosenoyl Coenzyme A + AMP + Diphosphate | cytoplasm | 6.2.1.3 | ACSL4 or ACSBG1 or ACSL3 or ACSBG2 or SLC27A2 or ACSL1 or ACSL6 or ACSL5 | -
HMR_0327: Long-Chain-Fatty-Acid Coenzyme A Ligase | Tricosanoic Acid + ATP + CoA → Tricosanoyl Coenzyme A + AMP + Diphosphate | cytoplasm | 6.2.1.3 | ACSL4 or ACSBG1 or ACSL3 or ACSBG2 or SLC27A2 or ACSL1 or ACSL6 or ACSL5 | -
HMR_0345: Long-Chain-Fatty-Acid Coenzyme A Ligase | 17Z-Hexacosenoic Acid + ATP + CoA → 17Z-Hexacosenoyl Coenzyme A + AMP + Diphosphate | cytoplasm | 6.2.1.3 | ACSL4 or ACSBG1 or ACSL3 or ACSBG2 or SLC27A2 or ACSL1 or ACSL6 or ACSL5 | -
HMR_0381: Long-Chain-Fatty-Acid Coenzyme A Ligase | 11Z,14Z,17Z-Eicosatrienoic Acid + ATP + CoA → 11Z,14Z,17Z-Eicosatrienoyl Coenzyme A + AMP + Diphosphate | cytoplasm | 6.2.1.3 | ACSL4 or ACSBG1 or ACSL3 or ACSBG2 or SLC27A2 or ACSL1 or ACSL6 or ACSL5 | -
HMR_2540: Very-Long-Chain 3-Oxoacyl Coenzyme A Synthase | 11Z,14Z,17Z-Eicosatrienoyl Coenzyme A + H+ + Malonyl Coenzyme A → 3-Oxo-Docosa-13,16,19-All-Cis-Trienoyl Coenzyme A + CO2 + CoA | cytoplasm | 2.3.1.199 | ELOVL5 or ELOVL1 or ELOVL4 or ELOVL3 or ELOVL7 or ELOVL6 or ELOVL2 | 10970790
HMR_2541: Very-Long-Chain 3-Oxoacyl Coenzyme A Reductase | 3-Oxo-Docosa-13,16,19-All-Cis-Trienoyl Coenzyme A + H+ + NADPH → 3(S)-Hydroxy-Docosa-13,16,19-All-Cis-Trienoyl Coenzyme A + NADP+ | cytoplasm | 1.1.1.330 | HSD17B12 | 10970790
HMR_2542: Very-Long-Chain (3R)-3-Hydroxyacyl Coenzyme A Dehydratase | 3(S)-Hydroxy-Docosa-13,16,19-All-Cis-Trienoyl Coenzyme A → Trans,Cis,Cis,Cis-2,13,16,19-Docosatetraenoyl Coenzyme A + H2O | cytoplasm | 4.2.1.134 | HACD3 or HIGD2A or HACD1 or HACD4 or HACD2 | 10970790
HMR_2543: Very-Long-Chain Enoyl Coenzyme A Reductase | Trans,Cis,Cis,Cis-2,13,16,19-Docosatetraenoyl Coenzyme A + H+ + NADPH → 13Z,16Z,19Z-Docosatrienoyl Coenzyme A + NADP+ | cytoplasm | 1.3.1.93 | TECR or TECRL | 10970790
HMR_0385: Long-Chain-Fatty-Acid Coenzyme A Ligase | 13Z,16Z,19Z-Docosatrienoic Acid + ATP + CoA → 13Z,16Z,19Z-Docosatrienoyl Coenzyme A + AMP + Diphosphate | cytoplasm | 6.2.1.3 | ACSL4 or ACSBG1 or ACSL3 or ACSBG2 or SLC27A2 or ACSL1 or ACSL6 or ACSL5 | -
HMR_0389: Long-Chain-Fatty-Acid Coenzyme A Ligase | 10Z,13Z,16Z,19Z-Docosatetraenoic Acid + ATP + CoA → 10Z,13Z,16Z,19Z-Docosatetraenoyl Coenzyme A + AMP + Diphosphate | cytoplasm | 6.2.1.3 | ACSL4 or ACSBG1 or ACSL3 or ACSBG2 or SLC27A2 or ACSL1 or ACSL6 or ACSL5 | -
HMR_0393: Long-Chain-Fatty-Acid Coenzyme A Ligase | 12Z,15Z,18Z,21Z-Tetracosatetraenoic Acid + ATP + CoA → 12Z,15Z,18Z,21Z-Tetracosatetraenoyl Coenzyme A + AMP + Diphosphate | cytoplasm | 6.2.1.3 | ACSL4 or ACSBG1 or ACSL3 or ACSBG2 or SLC27A2 or ACSL1 or ACSL6 or ACSL5 | -
HMR_0429: Long-Chain-Fatty-Acid Coenzyme A Ligase | 11Z,14Z-Eicosadienoic Acid + ATP + CoA → (11Z,14Z)-Icosadienoyl Coenzyme A + AMP + Diphosphate | cytoplasm | 6.2.1.3 | ACSL4 or ACSBG1 or ACSL3 or ACSBG2 or SLC27A2 or ACSL1 or ACSL6 or ACSL5 | -
HMR_2433: Very-Long-Chain 3-Oxoacyl Coenzyme A Synthase | (11Z,14Z)-Icosadienoyl Coenzyme A + H+ + Malonyl Coenzyme A → 3-Oxodocasa-Cis,Cis-13,16-Dienoyl Coenzyme A + CO2 + CoA | cytoplasm | 2.3.1.199 | ELOVL5 or ELOVL1 or ELOVL4 or ELOVL3 or ELOVL7 or ELOVL6 or ELOVL2 | 10970790
HMR_2434: Very-Long-Chain 3-Oxoacyl Coenzyme A Reductase | 3-Oxodocasa-Cis,Cis-13,16-Dienoyl Coenzyme A + H+ + NADPH → (3S)-Hydroxy-Docasa-Cis,Cis-13,16-Dienoyl Coenzyme A + NADP+ | cytoplasm | 1.1.1.330 | HSD17B12 | 10970790
HMR_2435: Very-Long-Chain (3R)-3-Hydroxyacyl Coenzyme A Dehydratase | (3S)-Hydroxy-Docasa-Cis,Cis-13,16-Dienoyl Coenzyme A → Trans,Cis,Cis-2,13,16-Docasatrienoyl Coenzyme A + H2O | cytoplasm | 4.2.1.134 | HACD3 or HIGD2A or HACD1 or HACD4 or HACD2 | 10970790
HMR_2436: Very-Long-Chain Enoyl Coenzyme A Reductase | Trans,Cis,Cis-2,13,16-Docasatrienoyl Coenzyme A + H+ + NADPH → 13Z,16Z-Docosadienoyl Coenzyme A + NADP+ | cytoplasm | 1.3.1.93 | TECR or TECRL | 10970790
HMR_0433: Long-Chain-Fatty-Acid Coenzyme A Ligase | 13Z,16Z-Docosadienoic Acid + ATP + CoA → 13Z,16Z-Docosadienoyl Coenzyme A + AMP + Diphosphate | cytoplasm | 6.2.1.3 | ACSL4 or ACSBG1 or ACSL3 or ACSBG2 or SLC27A2 or ACSL1 or ACSL6 or ACSL5 | -
HMR_0437: Long-Chain-Fatty-Acid Coenzyme A Ligase | 10Z,13Z,16Z-Docosatriynoic Acid + ATP + CoA → 10Z,13Z,16Z-Docosatrienoyl Coenzyme A + AMP + Diphosphate | cytoplasm | 6.2.1.3 | ACSL4 or ACSBG1 or ACSL3 or ACSBG2 or SLC27A2 or ACSL1 or ACSL6 or ACSL5 | -
HMR_2259: Very-Long-Chain 3-Oxoacyl Coenzyme A Synthase | H+ + Heptadecanoyl Coenzyme A + Malonyl Coenzyme A → 3-Oxononadecanoyl Coenzyme A + CO2 + CoA | cytoplasm | 2.3.1.199 | ELOVL5 or ELOVL1 or ELOVL4 or ELOVL3 or ELOVL7 or ELOVL6 or ELOVL2 | 10479480
HMR_2260: Very-Long-Chain 3-Oxoacyl Coenzyme A Reductase | 3-Oxononadecanoyl Coenzyme A + H+ + NADPH → 3-Hydroxynonadecanoyl Coenzyme A + NADP+ | cytoplasm | 1.1.1.330 | HSD17B12 | 10479480
HMR_2261: Very-Long-Chain (3R)-3-Hydroxyacyl Coenzyme A Dehydratase | 3-Hydroxynonadecanoyl Coenzyme A → (2E)-Nonadecenoyl Coenzyme A + H2O | cytoplasm | 4.2.1.134 | HACD3 or HIGD2A or HACD1 or HACD4 or HACD2 | 10479480
HMR_2262: Very-Long-Chain Enoyl Coenzyme A Reductase | (2E)-Nonadecenoyl Coenzyme A + H+ + NADPH → Nonadecanoyl Coenzyme A + NADP+ | cytoplasm | 1.3.1.93 | TECR or TECRL | 10479480
HMR_2347: Very-Long-Chain 3-Oxoacyl Coenzyme A Synthase | 7Z-Octadecenoyl Coenzyme A + H+ + Malonyl Coenzyme A → 3-Oxo-9-Cis-Eicosenoyl Coenzyme A + CO2 + CoA | cytoplasm | 2.3.1.199 | ELOVL5 or ELOVL1 or ELOVL4 or ELOVL3 or ELOVL7 or ELOVL6 or ELOVL2 | 10970790
HMR_2348: Very-Long-Chain 3-Oxoacyl Coenzyme A Reductase | 3-Oxo-9-Cis-Eicosenoyl Coenzyme A + H+ + NADPH → 3(S)-Hydroxy-9-Cis-Eicosenoyl Coenzyme A + NADP+ | cytoplasm | 1.1.1.330 | HSD17B12 | 10970790
HMR_2349: Very-Long-Chain (3R)-3-Hydroxyacyl Coenzyme A Dehydratase | 3(S)-Hydroxy-9-Cis-Eicosenoyl Coenzyme A → Trans,Cis-2,9-Eicosadienoyl Coenzyme A + H2O | cytoplasm | 4.2.1.134 | HACD3 or HIGD2A or HACD1 or HACD4 or HACD2 | 10970790